Cardiolipin Biosynthesis CL(18:2(9Z,12Z)/18:1(9Z)/18:0/14:0) (SMP0657328)

Organism: Rattus norvegicus
Category: Metabolite Pathway / Metabolic
Propagated by homology from SMP0217427

Description
Cardiolipin (CL) is an important component of the inner mitochondrial membrane where it constitutes about 20% of the total lipid composition. It is essential for the optimal function of numerous enzymes that are involved in mitochondrial energy metabolism (Wikipedia). Cardiolipin biosynthesis occurs mainly in the mitochondria, but there also exists an alternative synthesis route for CDP-diacylglycerol that takes place in the endoplasmic reticulum. This second route may supplement this pathway. All membrane-localized enzymes are coloured dark green in the image. First, dihydroxyacetone phosphate (or glycerone phosphate) from glycolysis is used by the cytosolic enzyme glycerol-3-phosphate dehydrogenase [NAD(+)] to synthesize sn-glycerol 3-phosphate. Second, the mitochondrial outer membrane enzyme glycerol-3-phosphate acyltransferase esterifies an acyl-group to the sn-1 position of sn-glycerol 3-phosphate to form 1-acyl-sn-glycerol 3-phosphate (lysophosphatidic acid or LPA). Third, the enzyme 1-acyl-sn-glycerol-3-phosphate acyltransferase converts LPA into phosphatidic acid (PA or 1,2-diacyl-sn-glycerol 3-phosphate) by esterifying an acyl-group to the sn-2 position of the glycerol backbone. PA is then transferred to the inner mitochondrial membrane to continue cardiolipin synthesis. Fourth, magnesium-dependent phosphatidate cytidylyltransferase catalyzes the conversion of PA into CDP-diacylglycerol. Fifth, CDP-diacylglycerol--glycerol-3-phosphate 3-phosphatidyltransferase synthesizes phosphatidylglycerophosphate (PGP). Sixth, phosphatidylglycerophosphatase and protein-tyrosine phosphatase dephosphorylates PGP to form phosphatidylglycerol (PG). Last, cardiolipin synthase catalyzes the synthesis of cardiolipin by transferring a phosphatidyl group from a second CDP-diacylglycerol to PG. It requires a divalent metal cation cofactor.

References
PMID 15057822, PMID 22673903, PMID 15489334, PMID 15632090